AGORA2 Haemophilus parainfluenzae ATCC 33392: Lysine metabolism
Organism: Haemophilus parainfluenzae ATCC 33392
9 reactions and 13 genes.
Reactions are grouped by the subsystem they have in other AGORA2 strains.

reaction | equation | compartment | EC | gene rule | PMID
ACCOALYS2: Lysine biosynthesis AAA pathway 2/AcetylCoA to Lysine | N2-Acetyl-L-aminoadipyl-delta-phosphate + Nicotinamide adenine dinucleotide phosphate - reduced -> N2-Acetyl-L-aminoadipate semialdehyde + Nicotinamide adenine dinucleotide phosphate + hydrogenphosphate | cytoplasm | - | asd or HMPREF9953_RS07355 or HMPREF9953_RS07925 or I6H57_RS03815 | -
CELYSOR: N2-(D-1-carboxylethyl)-L-lysine:NADP+ oxidoreductase (L-lysine-forming) | Water + Lysopine + Nicotinamide adenine dinucleotide phosphate <-> proton + L-lysine + Nicotinamide adenine dinucleotide phosphate - reduced + Pyruvate | cytoplasm | - | proC or HMPREF9953_RS06045 | -
LYSAM: Lysine 2,3-aminomutase (EC 5.4.3.2) | L-lysine <-> (3S)-3,6-Diaminohexanoate | cytoplasm | 5.4.3.2 | HMPREF9953_RS05990 | -
4HTHDS: 4-hydroxy-tetrahydrodipicolinate synthase | L-Aspartate 4-semialdehyde + Pyruvate <-> 4-hydroxy-tetrahydrodipicolinate + Water + proton | cytoplasm | - | 888828.3.1458.peg | -
4HTHDR: 4-hydroxy-tetrahydrodipicolinate reductase | 4-hydroxy-tetrahydrodipicolinate + proton + Nicotinamide adenine dinucleotide - reduced <-> Water + Nicotinamide adenine dinucleotide + 2,3,4,5-Tetrahydrodipicolinate | cytoplasm | - | 888828.3.634.peg | -
THDPS: tetrahydrodipicolinate succinylase | Water + Succinyl-CoA + 2,3,4,5-Tetrahydrodipicolinate -> Coenzyme A + N-Succinyl-2-L-amino-6-oxoheptanedioate | cytoplasm | 2.3.1.117 | 888828.3.613.peg | -
DAPDA: N-acetyl-L,L-diaminopimelate deacetylase | Water + N6-Acetyl-LL-2,6-diaminoheptanedioate <-> LL-2,6-Diaminoheptanedioate + Acetate | cytoplasm | 3.5.1.47 | 888828.3.1446_17.peg | -
DAPDC: diaminopimelate decarboxylase | meso-2,6-Diaminoheptanedioate + proton -> Carbon dioxide + L-lysine | cytoplasm | 4.1.1.20 | 888828.3.633_22.peg | -
SDPDS: succinyl-diaminopimelate desuccinylase | Water + N-Succinyl-LL-2,6-diaminoheptanedioate -> LL-2,6-Diaminoheptanedioate + Succinate | cytoplasm | 3.5.1.18 | 888828.3.1035.peg | -